Drug metabolism - cytochrome P450 in Francisella tularensis subsp. novicida PA10-7858
Subsystem of 1386968.3 (emmamglass/PATHGENN), a genome-scale metabolic model of Francisella tularensis subsp. novicida PA10-7858. It holds 4 reactions and 5 genes.
The model file names no subsystems; reactions are grouped by the subsystem or pathway that their identifiers have in BiGG, VMH, KEGG or MetaCyc, so a group may be only a fragment of its pathway.
Identifiers like cep:Cri9333_1664 are KEGG genes, often of other species, which seem to stand in for this genome's matching genes.

reaction | equation | compartment | EC | gene rule | PMID
rxn11808_c: 4-Glutathionyl Cyclophosphamide Hydrolase | Aldophosphamide + GSH ⇌ 4-Glutathionyl cyclophosphamide + H2O | cytosol | 2.5.1.18 | cep:Cri9333_1664 or samy:DB32_006865 or calo:Cal7507_4477 | -
rxn11834_c: 2-phenyl-1,3-propanediol monocarbamate:NAD+ oxidoreductase | 2-Phenyl-1,3-propanediol monocarbamate + NAD ⇌ 3-Carbamoyl-2-phenylpropionaldehyde + NADH + H+ | cytosol | 1.1.1.1 | efa:EF0111 or fcf:FNFX1_0402 | -
rxn11838_c: 4-hydroxy-5-phenyltetrahydro-1,3-oxazin-2-one:NAD+ oxidoreductase | 4-Hydroxy-5-phenyltetrahydro-1,3-oxazin-2-one + NAD → 5-Phenyl-1,3-oxazinane-2,4-dione + NADH + H+ | cytosol | 1.1.1.1 | efa:EF0111 or fcf:FNFX1_0402 | -
rxn11809_c: alcophosphamide:NAD+ oxidoreductase | NADH + H+ + Aldophosphamide ⇌ Alcophosphamide + NAD | cytosol | 1.1.1.1 | efa:EF0111 or fcf:FNFX1_0402 | -

Genes: cep:Cri9333_1664, samy:DB32_006865, calo:Cal7507_4477, efa:EF0111, fcf:FNFX1_0402